Cardiolipin Biosynthesis CL(18:0/18:1(11Z)/18:1(11Z)/18:1(9Z)) (SMP0069563, PW070576)

Organism: Mus musculus
Category: Metabolite Pathway / Metabolic
Propagated by homology from SMP0028114

Summary:
Cardiolipin (CL) is an important component of the inner mitochondrial membrane where it constitutes about 20% of the total lipid composition. It is essential for the optimal function of numerous enzymes that are involved in mitochondrial energy metabolism (Wikipedia). Cardiolipin biosynthesis occurs mainly in the mitochondria, but there also exists an alternative synthesis route for CDP-diacylglycerol that takes place in the endoplasmic reticulum. This second route may supplement this pathway. All membrane-localized enzymes are coloured dark green in the image. First, dihydroxyacetone phosphate (or glycerone phosphate) from glycolysis is used by the cytosolic enzyme glycerol-3-phosphate dehydrogenase [NAD(+)] to synthesize sn-glycerol 3-phosphate. Second, the mitochondrial outer membrane enzyme glycerol-3-phosphate acyltransferase esterifies an acyl-group to the sn-1 position of sn-glycerol 3-phosphate to form 1-acyl-sn-glycerol 3-phosphate (lysophosphatidic acid or LPA). Third, the enzyme 1-acyl-sn-glycerol-3-phosphate acyltransferase converts LPA into phosphatidic acid (PA or 1,2-diacyl-sn-glycerol 3-phosphate) by esterifying an acyl-group to the sn-2 position of the glycerol backbone. PA is then transferred to the inner mitochondrial membrane to continue cardiolipin synthesis. Fourth, magnesium-dependent phosphatidate cytidylyltransferase catalyzes the conversion of PA into CDP-diacylglycerol. Fifth, CDP-diacylglycerol--glycerol-3-phosphate 3-phosphatidyltransferase synthesizes phosphatidylglycerophosphate (PGP). Sixth, phosphatidylglycerophosphatase and protein-tyrosine phosphatase dephosphorylates PGP to form phosphatidylglycerol (PG). Last, cardiolipin synthase catalyzes the synthesis of cardiolipin by transferring a phosphatidyl group from a second CDP-diacylglycerol to PG. It requires a divalent metal cation cofactor.

Reactions and transport:
1. NADH + Dihydroxyacetone phosphate + Hydrogen Ion => NAD + Glycerol 3-phosphate; catalysed by Glycerol-3-phosphate dehydrogenase [NAD(+)], cytoplasmic (Gpd1)
2. Stearoyl-CoA + Glycerol 3-phosphate => Coenzyme A + LPA(18:0/0:0); catalysed by Glycerol-3-phosphate acyltransferase 1, mitochondrial (Gpam)
3. LPA(18:0/0:0) + cis-Vaccenoyl-CoA => Coenzyme A + PA(18:0/18:1(11Z)); catalysed by 1-acyl-sn-glycerol-3-phosphate acyltransferase epsilon (Agpat5)
4. Transport: PA(18:0/18:1(11Z)) [Mitochondrial Outer Membrane] => PA(18:0/18:1(11Z)) [Mitochondrial Inner Membrane]
5. Cytidine triphosphate + PA(18:0/18:1(11Z)) => CDP-DG(18:0/18:1(11Z)) + Pyrophosphate; catalysed by Phosphatidate cytidylyltransferase 2 (Cds2); EC 2.7.7.41
6. CDP-DG(18:0/18:1(11Z)) + Glycerol 3-phosphate => Cytidine monophosphate + PGP(18:0/18:1(11Z)); catalysed by CDP-diacylglycerol--glycerol-3-phosphate 3-phosphatidyltransferase, mitochondrial (Pgs1); EC 2.7.8.5
7. Water + PGP(18:0/18:1(11Z)) => PG(18:0/18:1(11Z)) + Phosphate; catalysed by Phosphatidylglycerophosphatase and protein-tyrosine phosphatase 1 (Ptpmt1)
8. PG(18:0/18:1(11Z)) + CDP-DG(18:1(11Z)/18:1(9Z)) => CL(18:0/18:1(11Z)/18:1(11Z)/18:1(9Z)) + Cytidine monophosphate; catalysed by Cardiolipin synthase (CMP-forming) (Crls1)

Linked pathways:
Glycolysis via Dihydroxyacetone phosphate

Proteins:
Glycerol-3-phosphate acyltransferase 1, mitochondrial (Gpam, Q61586); Phosphatidylglycerophosphatase and protein-tyrosine phosphatase 1 (Ptpmt1, Q66GT5); CDP-diacylglycerol--glycerol-3-phosphate 3-phosphatidyltransferase, mitochondrial (Pgs1, Q8BHF7); Phosphatidate cytidylyltransferase 2 (Cds2, Q99L43); 1-acyl-sn-glycerol-3-phosphate acyltransferase epsilon (Agpat5, Q9D1E8); Cardiolipin synthase (CMP-forming) (Crls1, Q80ZM8); Glycerol-3-phosphate dehydrogenase [NAD(+)], cytoplasmic (Gpd1, P13707)

Metabolites:
CDP-DG(18:0/18:1(11Z)); CDP-DG(18:1(11Z)/18:1(9Z)); CL(18:0/18:1(11Z)/18:1(11Z)/18:1(9Z)); Coenzyme A; Cytidine monophosphate; Cytidine triphosphate; Dihydroxyacetone phosphate; Glycerol 3-phosphate; Hydrogen Ion; LPA(18:0/0:0); NAD; NADH; PA(18:0/18:1(11Z)); PG(18:0/18:1(11Z)); PGP(18:0/18:1(11Z)); Phosphate; Pyrophosphate; Stearoyl-CoA; Water; cis-Vaccenoyl-CoA

References:
PMID 22409430